One subsystem of Path2Models BMID000000140279, a genome-scale metabolic model of Mycobacterium bovis BCG str. Mexico: 32 reactions and 68 genes.
The model assigns no subsystems; reactions are grouped by the KEGG pathway of their KEGG reaction, so a group may be only a fragment of its pathway. Arrows are two-way because the pipeline did not curate directions.

1. D-fructose-1,6-bisphosphate D-glyceraldehyde-3-phosphate-lyase (glycerone-phosphate-forming), EC 4.1.2.13
   D-fructofuranose 1,6-bisphosphate(4-) <-> D-glyceraldehyde 3-phosphate + glycerone phosphate  (intracellular)
   Genes: BCGMEX_0371c or MetaCyc_GJXR_375_MONOMER

2. ATP:D-fructose-6-phosphate 1-phosphotransferase, EC 2.7.1.11
   H(+) + D-fructofuranose 1,6-bisphosphate(4-) + ADP <-> ATP + beta-D-fructofuranose 6-phosphate(2-)  (intracellular)
   Genes: BCGMEX_2032c or BCGMEX_3028c or BCGMEX_1131c or MetaCyc_GJXR_2056_MONOMER or MetaCyc_GJXR_3068_MONOMER

3. D-Fructose-1,6-bisphosphate 1-phosphohydrolase, EC 3.1.3.11
   H2O + D-fructofuranose 1,6-bisphosphate(4-) <-> beta-D-fructofuranose 6-phosphate(2-) + phosphate  (intracellular)
   Genes: BCGMEX_1131c or BCGMEX_2032c or BCGMEX_3028c or MetaCyc_GJXR_1148_MONOMER

4. 3-Phosphoserine:2-oxoglutarate aminotransferase, EC 2.6.1.52
   2-oxoglutarate + O-phospho-L-serine <-> 3-phospho-hydroxypyruvate + L-glutamate  (intracellular)
   Genes: BCGMEX_0907c or MetaCyc_GJXR_920_MONOMER

5. 3-Phospho-D-glycerate:NAD+ 2-oxidoreductase, EC 1.1.1.95
   H(+) + NADH(2-) + 3-phospho-hydroxypyruvate <-> 3-phospho-D-glycerate + NAD(+)  (intracellular)
   Genes: BCGMEX_0749c or BCGMEX_3013c or MetaCyc_GJXR_757_MONOMER or MetaCyc_GJXR_3053_MONOMER

6. 2-Phospho-D-glycerate 2,3-phosphomutase, EC 5.4.2.1, 5.4.2.4
   3-phospho-D-glycerate <-> 2-phospho-D-glycerate  (intracellular)
   Genes: BCGMEX_0501 or BCGMEX_2234c or BCGMEX_2425c or BCGMEX_3239 or BCGMEX_3332 or BCGMEX_3901c or MetaCyc_GJXR_505_MONOMER or MetaCyc_GJXR_2454_MONOMER or MetaCyc_GJXR_3282_MONOMER or MetaCyc_GJXR_3375_MONOMER or MetaCyc_GJXR_3951_MONOMER

7. 2-phospho-D-glycerate hydro-lyase (phosphoenolpyruvate-forming), EC 4.2.1.11
   H2O + phosphoenolpyruvate <-> 2-phospho-D-glycerate  (intracellular)
   Genes: BCGMEX_1052 or MetaCyc_GJXR_1068_MONOMER

8. ATP:(R)-glycerate 2-phosphotransferase, EC 2.7.1.165, 2.7.1.31
   H(+) + 2-phospho-D-glycerate + ADP <-> D-glycerate + ATP  (intracellular)
   Genes: MetaCyc_GJXR_2233_MONOMER

9. (S)-malate:NAD+ oxidoreductase, EC 1.1.1.299, 1.1.1.37, 1.1.1.38
   H(+) + NADH(2-) + oxaloacetate <-> NAD(+) + (S)-malate  (intracellular)
   Genes: BCGMEX_1272

10. S-(hydroxymethyl)glutathione dehydrogenase, EC 1.-.-.-, 1.1.1.284
   H(+) + NADH(2-) + S-formylglutathionate(1-) <-> S-(hydroxymethyl)glutathione(1-) + NAD(+)  (intracellular)
   Genes: BCGMEX_0784c or BCGMEX_3108

11. S-(hydroxymethyl)glutathione synthase, EC 4.4.1.22
   formaldehyde + glutathione <-> S-(hydroxymethyl)glutathione(1-)  (intracellular)

12. methanol:NAD+ oxidoreductase, EC 1.1.1.244
   H(+) + NADH(2-) + formaldehyde <-> methanol + NAD(+)  (intracellular)
   Genes: BCGMEX_1928c

13. Methanol:oxygen oxidereductase, EC 1.1.3.13
   hydrogen peroxide + formaldehyde <-> methanol + dioxygen  (intracellular)
   Genes: BCGMEX_1928c

14. methanol:ferricytochrome-c oxidoreductase, EC 1.1.2.7
   2 H(+) + 2 ferrocytochrome c + formaldehyde <-> methanol + 2 ferricytochrome c  (intracellular)
   Genes: BCGMEX_1928c

15. Formate:NAD+ oxidoreductase, EC 1.2.1.2
   formate + NAD(+) <-> NADH(2-) + CO(2)  (intracellular)
   Genes: MetaCyc_GJXR_91_MONOMER or MetaCyc_GJXR_94_MONOMER or MetaCyc_GJXR_2954_MONOMER

16. pyruvate:ferredoxin 2-oxidoreductase (CoA-acetylating), EC 1.2.7.-, 1.2.7.1
   H(+) + CO(2) + reduced ferredoxin + acetyl-CoA(4-) <-> CoA + oxidized ferredoxin + pyruvate  (intracellular)
   Genes: BCGMEX_0473 or BCGMEX_0819c or BCGMEX_0866 or BCGMEX_2246 or BCGMEX_2507c or BCGMEX_2508c or BCGMEX_2509c or BCGMEX_3365c

17. ATP:pyruvate,water phosphotransferase, EC 2.7.9.2
   H2O + pyruvate + ATP <-> 2 H(+) + AMP + phosphoenolpyruvate + phosphate  (intracellular)
   Genes: BCGMEX_1627

18. phosphate:oxaloacetate carboxy-lyase (adding phosphate;phosphoenolpyruvate-forming), EC 4.1.1.31
   H(+) + oxaloacetate + phosphate <-> CO(2) + H2O + phosphoenolpyruvate  (intracellular)
   Genes: BCGMEX_0217

19. formate:NADP+ oxidoreductase, EC 1.2.1.2, 1.2.1.43
   formate + NADP(+) <-> CO(2) + NADPH  (intracellular)
   Genes: MetaCyc_GJXR_2954_MONOMER

20. L-glutamate:coenzyme F420-0 ligase (GDP-forming), EC 6.3.2.31
   H(+) + F420-0(2-) + GTP + L-glutamate <-> H(+) + coenzyme F420-1(3-) + GDP(2-) + phosphate  (intracellular)
   Genes: BCGMEX_3289

21. L-glutamate:coenzyme F420-1 ligase (GDP-forming), EC 6.3.2.34
   H(+) + coenzyme F420-1(3-) + GTP + L-glutamate <-> H(+) + GDP(2-) + coenzyme gamma-F420-2(4-) + phosphate  (intracellular)
   Genes: BCGMEX_3289

22. O-phospho-L-serine phosphohydrolase, EC 3.1.3.2, 3.1.3.26, 3.1.3.3, 3.1.3.8
   H2O + O-phospho-L-serine <-> L-serine + phosphate  (intracellular)
   Genes: BCGMEX_3063c or MetaCyc_GJXR_523_MONOMER or MetaCyc_GJXR_3103_MONOMER

23. 5,10-Methylenetetrahydrofolate:glycine hydroxymethyltransferase, EC 2.1.2.1
   (6R)-5,10-methylenetetrahydrofolate + H2O + glycine <-> L-serine + (6S)-5,6,7,8-tetrahydrofolate  (intracellular)
   Genes: BCGMEX_0072c or BCGMEX_1125 or BCGMEX_2214c or MetaCyc_GJXR_75_MONOMER or MetaCyc_GJXR_1142_MONOMER

24. 5,10-methylenetetrahydromethanopterin:glycine hydroxymethyltransferase, EC 2.1.2.-, 2.1.2.1
   H2O + glycine + 5,10-methylenetetrahydromethanopterin(3-) <-> L-serine + 5,6,7,8-tetrahydromethanopterin(3-)  (intracellular)
   Genes: BCGMEX_0072c or BCGMEX_1125

25. carbon monoxide dehydrogenase/acetyl-CoA synthase (CODH/ACS), EC 1.2.7.4, 1.2.99.2, 2.1.1.245, 2.3.1.-, 2.3.1.169
   H(+) + acetyl-CoA(4-) + 5,6,7,8-tetrahydromethanopterin(3-) <-> CoA + 5-methyl-5,6,7,8-tetrahydromethanopterin + carbon monoxide(1+)  (intracellular)
   Genes: BCGMEX_0381c or BCGMEX_0382c or BCGMEX_0383c

26. L-Serine:glyoxylate aminotransferase, EC 2.6.1.45
   L-serine + glyoxylate <-> glycine + 3-hydroxypyruvate  (intracellular)
   Genes: BCGMEX_0072c or BCGMEX_1125

27. acetyl-CoA:phosphate acetyltransferase, EC 2.3.1.8
   CoA + acetyl phosphate(2-) <-> acetyl-CoA(4-) + phosphate  (intracellular)
   Genes: BCGMEX_0418 or MetaCyc_GJXR_422_MONOMER

28. Acetate:CoA ligase (AMP-forming), EC 6.2.1.1
   diphosphate(3-) + AMP + acetyl-CoA(4-) <-> CoA + acetate + ATP  (intracellular)
   Genes: BCGMEX_3725 or MetaCyc_GJXR_3769_MONOMER

29. ATP:acetate phosphotransferase, EC 2.7.2.1, 2.7.2.15
   acetyl phosphate(2-) + ADP <-> acetate + ATP  (intracellular)
   Genes: BCGMEX_0419 or MetaCyc_GJXR_423_MONOMER

30. (2S)-lactyl-2-diphospho-5'-guanosine:7,8-didemethyl-8-hydroxy-5-deazariboflavin lactylphosphotransferase, EC 2.7.8.28
   H(+) + GMP(3-) + F420-0(2-) <-> 7,8-didemethyl-8-hydroxy-5-deazariboflavin + L-lactyl-2-diphospho-5'-guanosine  (intracellular)
   Genes: BCGMEX_3288 or MetaCyc_GJXR_3331_MONOMER

31. 4-hydroxyphenylpyruvate:5-amino-6-(D-ribitylamino)uracil 4-hydroxybenzyltransferase, EC 2.5.1.77
   3 H(+) + NH4(+) + 7,8-didemethyl-8-hydroxy-5-deazariboflavin + oxalate(2-) + 2 5'-deoxyadenosine + 2 L-methionine zwitterion <-> H(+) + 3-(4-hydroxyphenyl)pyruvate + 2 S-adenosyl-L-methionine + H2O + 5-amino-6-(D-ribitylamino)uracil  (intracellular)
   Genes: MetaCyc_GJXR_1225_MONOMER

32. GTP:2-phospho-L-lactate guanylyltransferase, EC 2.7.7.68
   H(+) + (2S)-2-phospholactate + GTP <-> diphosphate(3-) + L-lactyl-2-diphospho-5'-guanosine  (intracellular)
   Genes: BCGMEX_3000 or MetaCyc_GJXR_3038_MONOMER

Subsystem: Methane metabolism